Starch and sucrose metabolism in Parabacteroides goldsteinii DSM 19448 WAL 12034
Subsystem of AGORA2 Parabacteroides goldsteinii DSM 19448 WAL 12034, a genome-scale metabolic model of Parabacteroides goldsteinii DSM 19448 WAL 12034, version 2.01. It holds 11 reactions and 15 genes.
Reactions are grouped by the subsystem they have in other AGORA2 strains.

1. Amylomaltase (maltotriose), EC 2.4.1.25
   Maltose + maltotriose => D-glucose + Maltotetraose  (cytoplasm)
   Genes: HMPREF1535_RS24645

2. beta-glucosidase (methyl-alpha-D-glucoside), EC 3.2.1.21
   Water + alpha-Methyl-D-glucoside <=> D-glucose + methanol  (cytoplasm)
   Genes: HMPREF1535_RS25040 or HMPREF1535_RS14105 or HMPREF1535_RS03470 or HMPREF1535_RS03565 or HMPREF1535_RS09030 or HMPREF1535_RS16160 or HMPREF1535_RS08310

3. beta-glucosidase, EC 3.2.1.21
   Water + beta-Methylglucoside <=> D-glucose + methanol  (cytoplasm)
   Genes: HMPREF1535_RS03470 or HMPREF1535_RS09030 or HMPREF1535_RS03565 or HMPREF1535_RS16160 or HMPREF1535_RS08310 or HMPREF1535_RS14105 or HMPREF1535_RS25040

4. Amylomaltase (maltotetraose), EC 2.4.1.25
   Maltose + Maltotetraose => D-glucose + maltopentaose  (cytoplasm)
   Genes: HMPREF1535_RS24645

5. Amylomaltase (maltopentaose), EC 2.4.1.25
   Maltose + maltopentaose => D-glucose + Maltohexaose  (cytoplasm)
   Genes: HMPREF1535_RS24645

6. Amylomaltase (maltohexaose), EC 2.4.1.25
   Maltose + Maltohexaose => D-glucose + maltoheptaose  (cytoplasm)
   Genes: HMPREF1535_RS24645

7. 1,4-beta-D-Glucan glucohydrolase, EC 3.2.1.21
   cellobiose + Water => 2 D-glucose  (cytoplasm)
   Genes: HMPREF1535_RS16160 or HMPREF1535_RS08310 or HMPREF1535_RS03565 or HMPREF1535_RS09030 or HMPREF1535_RS03470 or HMPREF1535_RS25040 or HMPREF1535_RS14105

8. glycogen phosphorylase
   Glycogen + hydrogenphosphate => D-Glucose 1-phosphate  (cytoplasm)
   Genes: HMPREF1535_RS23290

9. Glucose-1-phosphate cytidylyltransferase (EC 2.7.7.33)
   CTP + D-Glucose 1-phosphate + proton <=> CDPglucose + Diphosphate  (cytoplasm)
   Genes: HMPREF1535_RS19395

10. Alpha-Glucosidase, EC 3.2.1.20
   Water + Maltose => 2 D-glucose  (cytoplasm)
   Genes: HMPREF1535_RS15710 or HMPREF1535_RS16140 or HMPREF1535_RS18265 or HMPREF1535_RS09885

11. maltose O-acetyltransferase, EC 2.3.1.79
   Acetyl-CoA + Maltose <=> Acetyl-maltose + Coenzyme A  (cytoplasm)
   Genes: HMPREF1535_RS17300